One subsystem of R_bromii_L263 (cumbof/muODE), a genome-scale metabolic model of an organism or community that the file does not name: 8 reactions and 2 genes.

reaction | equation | compartment | EC | gene rule | PMID
L-Ornithine:2-oxo-acid aminotransferase | 2-Oxoglutarate + Ornithine ⇌ L-Glutamate + L-Glutamate5-semialdehyde | cytosol | 2.6.1.13 | NZ_DS480327_1_39 | -
L-glutamate 5-semialdehyde dehydratase (spontaneous) | L-Glutamate5-semialdehyde → H2O + H+ + 1-Pyrroline-5-carboxylate | cytosol | - | - | -
L-Proline:NAD+ 5-oxidoreductase | 2 H+ + NADH + 1-Pyrroline-5-carboxylate → NAD + L-Proline | cytosol | 1.5.1.2 | NZ_DS480328_1_75 | -
proline oxidase | L-Proline + Ubiquinone-8 → H+ + 1-Pyrroline-5-carboxylate + Ubiquinol-8 | cytosol | 1.5.1.2 | NZ_DS480328_1_75 | -
L-Proline:NADP+ 5-oxidoreductase | 2 H+ + NADPH + 1-Pyrroline-5-carboxylate → NADP + L-Proline | cytosol | 1.5.1.2 | NZ_DS480328_1_75 | -
L-ornithine:2-oxoglutarate aminotransferase | 2-Oxoglutarate + Ornithine → H2O + H+ + L-Glutamate + 3,4-Dihydro-2H-Pyrrole-2-carboxylate | cytosol | 2.6.1.13 | NZ_DS480327_1_39 | -
trans-4-Hydroxy-L-proline:NAD+ 5-oxidoreductase | NAD + trans-4-Hydroxy-L-proline → 2 H+ + NADH + 3-Hydroxy-L-1-pyrroline-5-carboxylate | cytosol | 1.5.1.2 | NZ_DS480328_1_75 | -
trans-4-Hydroxy-L-proline:NADP+ 5-oxidoreductase | NADP + trans-4-Hydroxy-L-proline → 2 H+ + NADPH + 3-Hydroxy-L-1-pyrroline-5-carboxylate | cytosol | 1.5.1.2 | NZ_DS480328_1_75 | -

Subsystem: L-arginine degradation VI (arginase 2 pathway)